KDO2-Lipid A biosynthesis in Burkholderia pseudomallei K96243
Subsystem of Burkholderia_pseudomallei_K96243_SEED_model (yw595/SEED), a genome-scale metabolic model of Burkholderia pseudomallei K96243. It holds 13 reactions and 16 genes.

- UDP-N-acetylglucosamine + HMA => UDP-3-O-(beta-hydroxymyristoyl)-N-acetylglucosamine + ACP in the cytosol. (R)-3-Hydroxytetradecanoly-[acyl-carrier-protein]:UDP-N-acetyl- (EC 2.3.1.129), encoded by peg.4466.
- H2O + UDP-3-O-(beta-hydroxymyristoyl)-N-acetylglucosamine <=> Acetate + UDP-3-O-(beta-hydroxymyristoyl)-D-glucosamine in the cytosol. UDP-3-O-acetylglucosamine deacetylase (EC 3.5.1.-), encoded by (peg.5436) or (peg.5612).
- UDP-3-O-(beta-hydroxymyristoyl)-D-glucosamine + HMA => H+ + UDP-2,3-bis(3-hydroxytetradecanoyl)glucosamine + ACP in the cytosol. UDP-3-O-(3-hydroxymyristoyl)glucosamine acyltransferase (EC 2.3.1.-), encoded by peg.4468.
- UDP-2,3-bis(3-hydroxytetradecanoyl)glucosamine + Lipid X <=> UDP + Lipid A disaccharide in the cytosol. UDP-2,3-bis(3-hydroxytetradecanoyl)-beta-D-glucosamine:2,3-bis-(3- (EC 2.4.1.182), encoded by peg.4465.
- ATP + Lipid A disaccharide <=> ADP + Lipid IV(A) in the cytosol. ATP:2,3,2',3'-tetrakis(3-hydroxytetradecanoyl)-D-glucosaminyl-beta- (EC 2.7.1.130), encoded by peg.3206.
- CMP-KDO + Lipid IV(A) <=> CMP + KDO-lipid IV(A) in the cytosol. 3-deoxy-D-manno-octulosonic acid transferase (EC 2.-.-.-), encoded by peg.4935.
- CMP-KDO + KDO-lipid IV(A) <=> CMP + kdo2-lipid iva in the cytosol. 3-deoxy-D-manno-octulosonic acid transferase (EC 2.-.-.-), encoded by peg.4935.
- kdo2-lipid iva + Dodecanoyl-ACP => Lauroyl-KDO2-lipid IV(A) + ACP in the cytosol. Endotoxin Synthesis (lauroyl transferase) (EC 2.3.1.-), encoded by peg.3019.
- H2O + UDP-2,3-bis(3-hydroxytetradecanoyl)glucosamine => UMP + Lipid X in the cytosol. UDP-2,3-bis(3-hydroxytetradecanoyl)glucosamine diphosphatase (EC 3.6.1.-), encoded by peg.4524.
- H2O + Phosphoenolpyruvate + D-Arabinose5-phosphate => Phosphate + H+ + 3-Deoxy-D-manno-octulosonate8-phosphate in the cytosol. 2-Dehydro-3-deoxy-D-octonate-8-phosphate (EC 4.1.2.16), encoded by (peg.4574) or (peg.5420).
- H2O + 3-Deoxy-D-manno-octulosonate8-phosphate => Phosphate + H+ + KDO in the cytosol. 3-Deoxy-D-manno-octulosonate-8-phosphate 8-phosphohydrolase (EC 3.1.3.45), encoded by (peg.2738) or (peg.5419).
- CTP + KDO => PPi + CMP-KDO in the cytosol. CTP:3-deoxy-D-manno-octulosonate cytidylyltransferase (EC 2.7.7.38), encoded by peg.3204.
- D-Arabinose5-phosphate <=> D-Ribulose5-phosphate in the cytosol. D-Arabinose-5-phosphate ketol-isomerase (EC 5.3.1.13), encoded by (peg.2739) or (peg.5418).